NAD biosynthesis I (from aspartate) in Lactiplantibacillus plantarum WCFS1
Subsystem of LPL_RA11 (Devlin-Moyer/macaw), a genome-scale metabolic model of Lactiplantibacillus plantarum WCFS1. It holds 3 reactions and 2 genes.

- ATP + beta-nicotinate D-ribonucleotide + H+ => nicotinate adenine dinucleotide + diphosphate in the system. nicotinamide mononucleotide adenylyltransferase;nicotinate nucleotide adenylyltransferase;nicotinate mononucleotide adenylyltransferase;nicotinate-mononucleotide adenylyltransferase (EC 2.7.7.18), encoded by lp_1530.
- ATP + nicotinate adenine dinucleotide + L-glutamine + H2O => AMP + L-glutamate + NAD+ + diphosphate + H+ in the system. NAD+ synthetase, glutamine dependent;glutamine-dependent NAD synthase;glutamine-dependent NAD(+) synthetase;NAD synthetase (glutamine dependent) (EC 6.3.5.1), encoded by lp_0566.
- ammonium + ATP + nicotinate adenine dinucleotide => AMP + NAD+ + diphosphate + H+ in the system. NAD+ synthetase, NH3-dependent (EC 6.3.1.5), encoded by lp_0566.

Genes: lp_1530, lp_0566